Pathway: Glyoxylate and dicarboxylate metabolism - Bacillus cereus AH187
KEGG pathway bcr00630
Organism: Bacillus cereus AH187 (Prokaryotes > Bacteria > Bacilli > Bacillus)
The steps and any description are KEGG's general ones. This genome's genes are matched to them by orthology.
Only part of this genome's gene assignments is listed here.
Class: Metabolism > Carbohydrate metabolism

## Glyoxylate cycle (module M00012, complete in this genome)
1. Acetyl-CoA + Oxaloacetate <=> Citrate. Citrate + CoA <=> Acetyl-CoA + H2O + Oxaloacetate (R00351, EC 2.3.3.1, 2.3.3.5). Catalysed by citrate synthase: mmgD (BCAH187_A2450), citZ (BCAH187_A4720).
2. Citrate <=> cis-Aconitate. Citrate <=> cis-Aconitate + H2O (R01325, EC 4.2.1.3). Catalysed by aconitate hydratase: acnA (BCAH187_A3640).
3. cis-Aconitate <=> Isocitrate. Isocitrate <=> cis-Aconitate + H2O (R01900, EC 4.2.1.3). Catalysed by aconitate hydratase: acnA.
4. Isocitrate => Glyoxylate. Isocitrate <=> Succinate + Glyoxylate (R00479, EC 4.1.3.1). Catalysed by isocitrate/methylisocitrate lyase: aceA (BCAH187_A1287).
5. Acetyl-CoA + Glyoxylate <=> (S)-Malate. (S)-Malate + CoA <=> Acetyl-CoA + H2O + Glyoxylate (R00472, EC 2.3.3.9). Catalysed by malate synthase: aceB (BCAH187_A1286).
6. (S)-Malate <=> Oxaloacetate. (S)-Malate + NAD+ <=> Oxaloacetate + NADH + H+ (R00342, EC 1.1.1.37). Catalysed by malate dehydrogenase: mdh (BCAH187_A4718).

## Further reactions
  Acetyl-CoA => Acetoacetyl-CoA. 2 Acetyl-CoA <=> CoA + Acetoacetyl-CoA (R00238, EC 2.3.1.9). Catalysed by acetyl-CoA C-acetyltransferase: BCAH187_A3657, BCAH187_A4150, BCAH187_A5522.
  Acetoacetyl-CoA => (R)-3-Hydroxybutanoyl-CoA. (R)-3-Hydroxybutanoyl-CoA + NADP+ <=> Acetoacetyl-CoA + NADPH + H+ (R01977, EC 1.1.1.36). Catalysed by acetoacetyl-CoA reductase: phbB (BCAH187_A1470).
  (R)-3-Hydroxybutanoyl-CoA => Crotonoyl-CoA. (R)-3-Hydroxybutanoyl-CoA <=> Crotonoyl-CoA + H2O (R03027, EC 4.2.1.55). Catalysed by 3-hydroxybutyryl-CoA dehydratase: BCAH187_A1466.
  (2S)-Ethylmalonyl-CoA <=> (2R)-Ethylmalonyl-CoA (R09979, EC 5.1.99.1). Catalysed by methylmalonyl-CoA/ethylmalonyl-CoA epimerase: BCAH187_A2017.
  (S)-Methylmalonyl-CoA => (R)-Methylmalonyl-CoA. (R)-Methylmalonyl-CoA <=> (S)-Methylmalonyl-CoA (R02765, EC 5.1.99.1). Catalysed by methylmalonyl-CoA/ethylmalonyl-CoA epimerase: BCAH187_A2017.
  2-Phosphoglycolate => Glycolate. 2-Phosphoglycolate + H2O <=> Glycolate + Orthophosphate (R01334, EC 3.1.3.18). Catalysed by phosphoglycolate phosphatase: BCAH187_A0398, BCAH187_A2332, BCAH187_A2343, BCAH187_A2914.
  Glycolate + Oxygen <=> Glyoxylate + Hydrogen peroxide (R00475, EC 1.1.3.15). Catalysed by glycolate dehydrogenase FAD-linked subunit: BCAH187_A0418, glcD (BCAH187_A1450); glycolate dehydrogenase iron-sulfur subunit: BCAH187_A1449.
  Hydrogen peroxide => Oxygen. 2 Hydrogen peroxide <=> Oxygen + 2 H2O (R00009, EC 1.11.1.6). Catalysed by catalase: katB (BCAH187_A1312), BCAH187_A3057, BCAH187_A3182.
  Glycine => L-Serine. 5,10-Methylenetetrahydrofolate + Glycine + H2O <=> Tetrahydrofolate + L-Serine (R00945, EC 2.1.2.1). Catalysed by glycine hydroxymethyltransferase: glyA (BCAH187_A5494).
  Hydroxypyruvate => D-Glycerate. D-Glycerate + NAD+ <=> Hydroxypyruvate + NADH + H+ (R01388, EC 1.1.1.81). Catalysed by glyoxylate/hydroxypyruvate/2-ketogluconate reductase: BCAH187_A5047.
  Hydroxypyruvate => D-Glycerate. D-Glycerate + NADP+ <=> Hydroxypyruvate + NADPH + H+ (R01392, EC 1.1.1.79, 1.1.1.81). Catalysed by glyoxylate/hydroxypyruvate/2-ketogluconate reductase: BCAH187_A5047.
  Glycine => Ammonia. Glycine + Tetrahydrofolate + NAD+ <=> 5,10-Methylenetetrahydrofolate + Ammonia + CO2 + NADH + H+ (R01221, EC 1.4.1.27). Catalysed by glycine cleavage system P protein (glycine dehydrogenase) subunit 1: yqhJ (BCAH187_A4357); glycine cleavage system P protein (glycine dehydrogenase) subunit 2: yqhK (BCAH187_A4356); dihydrolipoyl dehydrogenase: acoL (BCAH187_A2822), pdhD (BCAH187_A4088), bfmbC (BCAH187_A4293); glycine cleavage system T protein (aminomethyltransferase): gcvT (BCAH187_A4358); glycine cleavage system H protein: gcvH (BCAH187_A5133).
  Formate <=> CO2. Formate + NAD+ <=> H+ + CO2 + NADH (R00519, EC 1.17.1.9). Catalysed by formate dehydrogenase major subunit: BCAH187_A0716, BCAH187_A3598.
  Glycolate <=> Glyoxylate. Glycolate + NADP+ <=> Glyoxylate + NADPH + H+ (R00465, EC 1.1.1.79). Catalysed by glyoxylate/hydroxypyruvate/2-ketogluconate reductase: BCAH187_A5047.
  Glycolate => Glyoxylate. Glycolate + Acceptor <=> Glyoxylate + Reduced acceptor (R00476, EC 1.1.99.14). Catalysed by glycolate dehydrogenase FAD-linked subunit: BCAH187_A0418, glcD; glycolate dehydrogenase iron-sulfur subunit: BCAH187_A1449.
  L-Glutamate => L-Glutamine. ATP + L-Glutamate + Ammonia <=> ADP + Orthophosphate + L-Glutamine (R00253, EC 6.3.1.2). Catalysed by glutamine synthetase: glnA (BCAH187_A3754).
  D-Glycerate <=> 2-Hydroxy-3-oxopropanoate. D-Glycerate + NAD+ <=> 2-Hydroxy-3-oxopropanoate + NADH + H+ (R01745, EC 1.1.1.60). Catalysed by 2-hydroxy-3-oxopropionate reductase: BCAH187_A2454.
  D-Glycerate <=> 2-Hydroxy-3-oxopropanoate. D-Glycerate + NADP+ <=> 2-Hydroxy-3-oxopropanoate + NADPH + H+ (R01747, EC 1.1.1.60). Catalysed by 2-hydroxy-3-oxopropionate reductase: BCAH187_A2454.
  D-Glycerate => 2-Phospho-D-glycerate. D-Glycerate + ATP <=> 2-Phospho-D-glycerate + ADP (R08572, EC 2.7.1.165). Catalysed by glycerate 2-kinase: BCAH187_A0197.
  Acetate => Acetyl-CoA. ATP + Acetate + CoA <=> AMP + Diphosphate + Acetyl-CoA (R00235, EC 6.2.1.1). Catalysed by acetyl-CoA synthetase: BCAH187_A2609, BCAH187_A4780, acsA (BCAH187_A4797).
  N-Formylderivatives => Formate. Formamide + H2O <=> Formate + Ammonia (R00524, EC 3.5.1.49). Catalysed by formamidase: BCAH187_A4054.
  N-Formylderivatives => Formate. L-Formylkynurenine + H2O <=> Formate + L-Kynurenine (R01959, EC 3.5.1.9). Catalysed by arylformamidase: kynB (BCAH187_A2807).

## Modules complete in this genome
  Glyoxylate cycle (M00012)
  Glycine cleavage system (M00621)
